One subsystem of Path2Models BMID000000140224, a genome-scale metabolic model of Polynucleobacter necessarius subsp. asymbioticus (strain DSM 18221 / CIP 109841 / QLW-P1DMWA-1): 2 reactions and 2 genes.
The model assigns no subsystems; reactions are grouped by the KEGG pathway of their KEGG reaction, so a group may be only a fragment of its pathway. Arrows are two-way because the pipeline did not curate directions.

reaction | equation | compartment | EC | gene rule | PMID
(3S)-3-hydroxyacyl-CoA hydro-lyase | H2O + 2,3-didehydroadipoyl-CoA <=> 3-hydroxyadipyl-CoA | intracellular | 4.2.1.17 | PNUC_RS08130 | -
(S)-3-hydroxyacyl-CoA:NAD+ oxidoreductase | H(+) + NADH(2-) + 3-oxoadipyl-CoA(5-) <=> 3-hydroxyadipyl-CoA + NAD(+) | intracellular | 1.1.1.157, 1.1.1.35 | PNUC_RS03915 | -

Genes: PNUC_RS08130, PNUC_RS03915

Subsystem: Caprolactam degradation